Cardiolipin Biosynthesis CL(i-14:0/i-15:0/a-15:0/i-21:0)[rac] (PW599009)

Organism: Bos taurus
Category: Metabolic
Propagated by homology from PW449881

Summary:
Cardiolipin (CL) is an important component of the inner mitochondrial membrane where it constitutes about 20% of the total lipid composition. It is essential for the optimal function of numerous enzymes that are involved in mitochondrial energy metabolism (Wikipedia). Cardiolipin biosynthesis occurs mainly in the mitochondria, but there also exists an alternative synthesis route for CDP-diacylglycerol that takes place in the endoplasmic reticulum. This second route may supplement this pathway. All membrane-localized enzymes are coloured dark green in the image. First, dihydroxyacetone phosphate (or glycerone phosphate) from glycolysis is used by the cytosolic enzyme glycerol-3-phosphate dehydrogenase [NAD(+)] to synthesize sn-glycerol 3-phosphate. Second, the mitochondrial outer membrane enzyme glycerol-3-phosphate acyltransferase esterifies an acyl-group to the sn-1 position of sn-glycerol 3-phosphate to form 1-acyl-sn-glycerol 3-phosphate (lysophosphatidic acid or LPA). Third, the enzyme 1-acyl-sn-glycerol-3-phosphate acyltransferase converts LPA into phosphatidic acid (PA or 1,2-diacyl-sn-glycerol 3-phosphate) by esterifying an acyl-group to the sn-2 position of the glycerol backbone. PA is then transferred to the inner mitochondrial membrane to continue cardiolipin synthesis. Fourth, magnesium-dependent phosphatidate cytidylyltransferase catalyzes the conversion of PA into CDP-diacylglycerol. Fifth, CDP-diacylglycerol--glycerol-3-phosphate 3-phosphatidyltransferase synthesizes phosphatidylglycerophosphate (PGP). Sixth, phosphatidylglycerophosphatase and protein-tyrosine phosphatase dephosphorylates PGP to form phosphatidylglycerol (PG). Last, cardiolipin synthase catalyzes the synthesis of cardiolipin by transferring a phosphatidyl group from a second CDP-diacylglycerol to PG. It requires a divalent metal cation cofactor.

Reactions among these elements:
1. Dihydroxyacetone phosphate + NADH => Glycerol 3-phosphate + NAD; enzyme: Glycerol-3-phosphate dehydrogenase [NAD(+)], cytoplasmic (GPD1)
2. Isotetradecanoyl-CoA + Glycerol 3-phosphate => Coenzyme A + LysoPA(i-14:0/0:0); enzyme: Glycerol-3-phosphate acyltransferase
3. LysoPA(i-14:0/0:0) + Isopentadecanoyl-CoA => PA(i-14:0/i-15:0) + Coenzyme A; enzyme: 1-Acyl-sn-glycerol-3-phosphate acyltransferase epsilon
4. Cytidine triphosphate + PA(i-14:0/i-15:0) => Pyrophosphate + CDP-DG(i-14:0/i-15:0); enzyme: Phosphatidate cytidylyltransferase 2
5. CDP-DG(i-14:0/i-15:0) + Glycerol 3-phosphate => PGP(i-14:0/i-15:0) + Cytidine monophosphate; enzyme: CDP-diacylglycerol--glycerol-3-phosphate 3-phosphatidyltransferase, mitochondrial

Proteins:
Glycerol-3-phosphate dehydrogenase [NAD(+)], cytoplasmic (GPD1, Q5EA88); Glycerol-3-phosphate dehydrogenase [NAD(+)], cytoplasmic (GPD1, Q2HJE6); Phosphatidate cytidylyltransferase 2 (CDS2, A0JNC1); CDP-diacylglycerol--glycerol-3-phosphate 3-phosphatidyltransferase, mitochondrial (PGS1, Q2KJ28); Glycerol-3-phosphate acyltransferase; 1-Acyl-sn-glycerol-3-phosphate acyltransferase epsilon; Phosphatidylglycerophosphatase and protein-tyrosine phosphatase 1; Cardiolipin synthase

Genes in the diagram:
GPAM, AGPAT4, PTPMT1, CRLS1

Metabolites:
CDP-DG(a-15:0/i-21:0); CDP-DG(i-14:0/i-15:0); Coenzyme A; Cytidine monophosphate; Cytidine triphosphate; Dihydroxyacetone phosphate; Glycerol 3-phosphate; Hydrogen Ion; Isopentadecanoyl-CoA; Isotetradecanoyl-CoA; LysoPA(i-14:0/0:0); NAD; NADH; PA(i-14:0/i-15:0); PG(16:0/16:0); PGP(i-14:0/i-15:0); Phosphate; Pyrophosphate; Water